Pyruvate metabolism in Francisella tularensis subsp. tularensis SCHU S4
Subsystem of 177416.18 (emmamglass/PATHGENN), a genome-scale metabolic model of Francisella tularensis subsp. tularensis SCHU S4. It holds 9 reactions and 13 genes.
The model file names no subsystems; reactions are grouped by the subsystem or pathway that their identifiers have in BiGG, VMH, KEGG or MetaCyc, so a group may be only a fragment of its pathway.
The model names genes by KEGG entries, such as srg:XF24_00487. These are probably homologs, not this organism's own genes.

1. Glyoxalase Ii (rxn33079_c), EC 3.1.2.6
   (R)-S-Lactoylglutathione + H2O <-> GSH + D-Lactate + H+  (cytosol)
   Genes: srg:XF24_00487 or ftu:FTT_1405c

2. (R)-S-Lactoylglutathione methylglyoxal-lyase (isomerizing) (rxn38132_c), EC 4.4.1.5
   (R)-S-Lactoylglutathione <-> 2-Oxopropanal + GSH  (cytosol)
   Genes: ftu:FTT_1212c

3. (R)-Lactate Hydro-Lyase (rxn08659_c), EC 4.2.1.130
   H2O + 2-Oxopropanal -> H+ + D-Lactate  (cytosol)
   Genes: amyc:CU254_23335

4. 'malic' enzyme (rxn37872_c), EC 1.1.1.38, 1.1.1.39
   NAD + L-Malate <-> NADH + CO2 + Pyruvate  (cytosol)
   Genes: cyi:CBM981_0512 or ftu:FTT_0917

5. L-Lactate Dehydrogenase (Ferricytochrome) (rxn35452_c), EC 1.1.2.3
   2 Cytochrome c3+ + L-Lactate <-> 2 Cytochrome c2+ + Pyruvate + 2 H+  (cytosol)
   Genes: ftw:FTW_1032 or ftu:FTT_0303c or ftq:RO31_0585

6. NTP:pyruvate O2-phosphotransferase (rxn01667_c), EC 2.7.1.40
   NTP + Pyruvate <-> NDP + Phosphoenolpyruvate + H+  (cytosol)
   Genes: ftu:FTT_1366c

7. Ppdk (rxn20655_c), EC 2.7.9.1
   ATP + Phosphate + Pyruvate -> PPi + AMP + Phosphoenolpyruvate + 2 H+  (cytosol)
   Genes: ftu:FTT_0250

8. ATP:acetate adenylyltransferase (rxn32413_c), EC 6.2.1.1
   ATP + Acetate -> Acetyl adenylate + PPi  (cytosol)
   Genes: ftq:RO31_0870 or ftn:FTN_0730

9. Acetyl Adenylate:Coa Acetyltransferase (rxn33484_c), EC 6.2.1.1
   CoA + Acetyl adenylate <-> AMP + Acetyl-CoA + H+  (cytosol)
   Genes: ftq:RO31_0870 or ftn:FTN_0730

Genes: srg:XF24_00487, ftu:FTT_1405c, ftu:FTT_1212c, amyc:CU254_23335, cyi:CBM981_0512, ftu:FTT_0917, ftw:FTW_1032, ftu:FTT_0303c, ftq:RO31_0585, ftu:FTT_1366c, ftu:FTT_0250, ftq:RO31_0870, ftn:FTN_0730